One subsystem of AGORA2 Bacillus cereus B4264, a genome-scale metabolic model of Bacillus cereus B4264, version 2.01: 21 reactions and 21 genes.

reaction | equation | compartment | EC | gene rule | PMID
Alpha-Amylase, Extracellular (Strch1 -> Strch2) | 8 H2O + starch, structure 1 (1,6-{7[1,4-Glc], 4[1,4-Glc]}) -> 8 D-glucose + starch, structure 2 (1,6-{2[1,4-Glc], [1,4-Glc]}) | extracellular space | - | - | -
Oligo-1, 6-Glucosidase (Strch2 ->Strch3), Extracellular | H2O + starch, structure 2 (1,6-{2[1,4-Glc], [1,4-Glc]}) -> D-glucose + Maltose | extracellular space | - | - | -
Alpha-Amylase, Extracellular (Glygn2 -> Glygn4) | glycogen, structure 2 (glycogenin-1,6-{7[1,4-Glc], 4[1,4-Glc]}) + 8 H2O -> 8 D-glucose + glycogen, structure 4 (glycogenin-1,6-{2[1,4-Glc], [1,4-Glc]}) | extracellular space | - | - | -
Oligo-1, 6-Glucosidase (Glygn4 -> Glygn5), Extracellular | glycogen, structure 4 (glycogenin-1,6-{2[1,4-Glc], [1,4-Glc]}) + H2O -> D-glucose + glycogen, structure 5 (glycogenin-2[1,4-Glc]) | extracellular space | - | - | -
Glucoamylase, Extracellular (Glygn5 -> Malt) | glycogen, structure 5 (glycogenin-2[1,4-Glc]) + H2O -> Tyr-194 of apo-glycogenin protein (primer for glycogen synthesis) + Maltose | extracellular space | - | - | -
Maltodextrin glucosidase (dextrin) | Dextrin + 5 H2O -> 6 D-glucose | cytosol | 3.2.1.20 | BCB4264_RS20260 or WP_002024749.1 or WP_001044710.1 | -
Sucrose:sucrose 1F-beta-D-fructosyltransferase | 2 Sucrose <-> 1F-beta-D-Fructosylsucrose + D-glucose | cytosol | - | BCB4264_RS23660 or WP_000150184.1 or WP_000658370.1 or BCB4264_RS03185 | -
glycogen synthase (ADPGlc) | ADP alpha-D-glucoside(2-) -> ADP + Glycogen + H+ | cytosol | 2.4.1.21 | BCB4264_RS24620 | -
glycogen phosphorylase | Glycogen + phosphate -> D-Glucose 1-phosphate | cytosol | - | BCB4264_RS24615 or WP_000494108.1 | -
3 phospho D glyceroyl phosphate alpha D glucose 1 phosphate 6 phosphotransferase | 3-Phospho-D-glyceroyl phosphate + D-Glucose 1-phosphate -> 3-Phospho-D-glycerate + Alpha-D-Glucose 1,6-bisphosphate | cytosol | - | BCB4264_RS23200 | -
Glucose-1-phosphate cytidylyltransferase (EC 2.7.7.33) | CTP + D-Glucose 1-phosphate + H+ <-> CDPglucose + Diphosphate | cytosol | 2.7.7.33 | BCB4264_RS17365 or BCB4264_RS16625 or WP_000864434.1 or WP_000648807.1 | -
D Glucose 1 phosphate D glucose 1 phosphate 6 phosphotransferase irreversible | 2 D-Glucose 1-phosphate + H+ -> Alpha-D-Glucose 1,6-bisphosphate + D-glucose | cytosol | - | WP_006915669.1 | -
Isomaltose 6-alpha-D-glucanohydrolase | H2O + Isomaltose, Brachiose -> 2 D-glucose | cytosol | 3.2.1.10 | WP_002024749.1 or BCB4264_RS20260 or WP_001044710.1 | -
Maltodextrin glucosidase (maltoheptaose) | H2O + maltoheptaose -> D-glucose + Maltohexaose | cytosol | 3.2.1.1 | WP_001044710.1 or BCB4264_RS20260 or WP_002024749.1 | -
Maltodextrin glucosidase (maltohexaose) | H2O + Maltohexaose -> D-glucose + maltopentaose | cytosol | 3.2.1.1 | WP_001044710.1 or BCB4264_RS20260 or WP_002024749.1 | -
Maltodextrin glucosidase (maltopentaose) | H2O + maltopentaose -> D-glucose + Maltotetraose | cytosol | 3.2.1.1 | WP_001044710.1 or BCB4264_RS20260 or WP_002024749.1 | -
Maltodextrin glucosidase (maltotetraose) | H2O + Maltotetraose -> D-glucose + maltotriose | cytosol | 3.2.1.1 | WP_001044710.1 or BCB4264_RS20260 or WP_002024749.1 | -
Maltodextrin Glucosidase (Maltotriose) | H2O + maltotriose -> D-glucose + Maltose | cytosol | 3.2.1.20 | WP_002024749.1 or BCB4264_RS20260 or WP_001044710.1 | -
Alpha-Glucosidase | H2O + Maltose -> 2 D-glucose | cytosol | 3.2.1.20 | (WP_001044710.1 or BCB4264_RS20260 or WP_002024749.1) or BCB4264_RS02175 | -
maltose O-acetyltransferase | Acetyl-CoA + Maltose <-> Acetyl-maltose + CoA | cytosol | 2.3.1.79 | (WP_000845587.1 or BCB4264_RS23520) or BCB4264_RS12415 | -
trehalose-6-phosphate hydrolase | H2O + alpha,alpha-Trehalose 6-phosphate -> D-Glucose 6-phosphate + D-glucose | cytosol | 3.2.1.93 | BCB4264_RS03345 | -

Subsystem: Starch and sucrose metabolism